One subsystem of output_orthofinder_from_HS (PaulineGHG/aucomana), a genome-scale metabolic model of an organism or community that the file does not name: 3 reactions and 2 genes.

reaction | equation | compartment | EC | gene rule | PMID
lipid A biosynthesis lauroyl acyltransferase | a dodecanoyl-[acp] + α-Kdo-(2->4)-α-Kdo-(2->6)-lipid IVA (E. coli) → α-Kdo-(2->4)-α-Kdo-(2->6)-(lauroyl)-lipid IVA (E. coli) + a soluble [acyl-carrier protein] | cytosol | - | EC042_1122 | -
lipid A biosynthesis (KDO)2-(lauroyl)-lipid IVA acyltransferase | a myristoyl-[acp] + α-Kdo-(2->4)-α-Kdo-(2->6)-(lauroyl)-lipid IVA (E. coli) → α-D-Kdo-(2→4)-α-D-Kdo-(2→6)-lipid A (E. coli) + a soluble [acyl-carrier protein] | cytosol | - | EC042_2022 | -
lipid A biosynthesis (KDO)2-(lauroyl)-lipid IVA acyltransferase | a myristoyl-[acp] + Kdo2-(palmitoleoyl)-lipid IVA → (Kdo)2-lipid A, cold adapted + a soluble [acyl-carrier protein] | cytosol | - | EC042_2022 | -

Genes: EC042_1122, EC042_2022

Subsystem: superpathway of (Kdo)2-lipid A biosynthesis